Cardiolipin Biosynthesis CL(i-14:0/a-13:0/18:2(9Z,11Z)/i-18:0) (SMP0060842, PW061792)

Organism: Homo sapiens
Category: Disease

Reactions and transport
1. NADH + Dihydroxyacetone phosphate + Hydrogen Ion => NAD + Glycerol 3-phosphate; catalyst: Glycerol-3-phosphate dehydrogenase [NAD(+)], cytoplasmic (GPD1)
2. Isotetradecanoyl-CoA + Glycerol 3-phosphate => Coenzyme A + LPA(i-14:0/0:0); catalyst: Glycerol-3-phosphate acyltransferase 1, mitochondrial (GPAM)
3. LPA(i-14:0/0:0) + Anteisotridecanoyl-CoA => Coenzyme A + PA(i-14:0/a-13:0); catalyst: 1-acyl-sn-glycerol-3-phosphate acyltransferase epsilon (AGPAT5)
4. Cytidine triphosphate + PA(i-14:0/a-13:0) => CDP-DG(i-14:0/a-13:0) + Pyrophosphate; catalyst: Phosphatidate cytidylyltransferase 2 (CDS2); EC 2.7.7.41
5. CDP-DG(i-14:0/a-13:0) + Glycerol 3-phosphate => Cytidine monophosphate + PGP(i-14:0/a-13:0); catalyst: CDP-diacylglycerol--glycerol-3-phosphate 3-phosphatidyltransferase, mitochondrial (PGS1); EC 2.7.8.5
6. Water + PGP(i-14:0/a-13:0) => PG(i-14:0/a-13:0) + Phosphate; catalyst: Phosphatidylglycerophosphatase and protein-tyrosine phosphatase 1 (PTPMT1)
7. PG(i-14:0/a-13:0) + CDP-DG(18:2(9Z,11Z)/i-18:0) => Cytidine monophosphate + CL(i-14:0/a-13:0/18:2(9Z,11Z)/i-18:0); catalyst: Cardiolipin synthase (CRLS1)

Linked pathways
Glycolysis via Dihydroxyacetone phosphate

Proteins
Phosphatidate cytidylyltransferase 2 (CDS2, O95674); Cardiolipin synthase (CRLS1, Q9UJA2); CDP-diacylglycerol--glycerol-3-phosphate 3-phosphatidyltransferase, mitochondrial (PGS1, Q32NB8); Glycerol-3-phosphate acyltransferase 1, mitochondrial (GPAM, Q9HCL2); Glycerol-3-phosphate dehydrogenase [NAD(+)], cytoplasmic (GPD1, P21695); Phosphatidylglycerophosphatase and protein-tyrosine phosphatase 1 (PTPMT1, Q8WUK0); 1-acyl-sn-glycerol-3-phosphate acyltransferase epsilon (AGPAT5, Q9NUQ2)

Metabolites
Anteisotridecanoyl-CoA; CDP-DG(18:2(9Z,11Z)/i-18:0); CDP-DG(i-14:0/a-13:0); CL(i-14:0/a-13:0/18:2(9Z,11Z)/i-18:0); Coenzyme A; Cytidine monophosphate; Cytidine triphosphate; Dihydroxyacetone phosphate; Glycerol 3-phosphate; Hydrogen Ion; Isotetradecanoyl-CoA; LPA(i-14:0/0:0); NAD; NADH; PA(i-14:0/a-13:0); PG(i-14:0/a-13:0); PGP(i-14:0/a-13:0); Phosphate; Pyrophosphate; Water

Description
Cardiolipin (CL) is an important component of the inner mitochondrial membrane where it constitutes about 20% of the total lipid composition. It is essential for the optimal function of numerous enzymes that are involved in mitochondrial energy metabolism. (Wikipedia) Cardiolipin biosynthesis occurs mainly in the mitochondria, but there also exists an alternative synthesis route for CDP-diacylglycerol that takes place in the endoplasmic reticulum. This second route may supplement this pathway. All membrane-localized enzymes are coloured dark green in the image. First, dihydroxyacetone phosphate (or glycerone phosphate) from glycolysis is used by the cytosolic enzyme glycerol-3-phosphate dehydrogenase [NAD(+)] to synthesize sn-glycerol 3-phosphate. Second, the mitochondrial outer membrane enzyme glycerol-3-phosphate acyltransferase esterifies an acyl-group to the sn-1 position of sn-glycerol 3-phosphate to form 1-acyl-sn-glycerol 3-phosphate (lysophosphatidic acid or LPA). Third, the enzyme 1-acyl-sn-glycerol-3-phosphate acyltransferase converts LPA into phosphatidic acid (PA or 1,2-diacyl-sn-glycerol 3-phosphate) by esterifying an acyl-group to the sn-2 position of the glycerol backbone. PA is then transferred to the inner mitochondrial membrane to continue cardiolipin synthesis. Fourth, magnesium-dependent phosphatidate cytidylyltransferase catalyzes the conversion of PA into CDP-diacylglycerol. Fifth, CDP-diacylglycerol--glycerol-3-phosphate 3-phosphatidyltransferase synthesizes phosphatidylglycerophosphate (PGP). Sixth, phosphatidylglycerophosphatase and protein-tyrosine phosphatase dephosphorylates PGP to form phosphatidylglycerol (PG). Last, cardiolipin synthase catalyzes the synthesis of cardiolipin by transferring a phosphatidyl group from a second CDP-diacylglycerol to PG. It requires a divalent metal cation cofactor. Newly synthesized cardiolipins undergo remodeling, a process carried out by the enzyme tafazzin. A mutated tafazzin gene disrupts this post-synthetic remodeling and causes Barth syndrome (BTHS), an X-linked human disease (PMID: 16973164). BTHS patients seem to lack acyl specificity and consequently, many potential cardiolipin species can exist (PMID: 16226238).

References
PMID 16678169, PMID 21173190, PMID 22409430, PMID 18238778, PMID 16460752, PMID 24549054, PMID 7772607, PMID 14702039, PMID 17974005